A KEGG organism pathway
Organism: Corynebacterium diphtheriae NCTC 13129 (Prokaryotes > Bacteria > Actinomycetota > Corynebacterium)
The steps and any description are KEGG's general ones. This genome's genes are matched to them by orthology.

[Interactions and regulation (reference wiring, genes placed by orthology)]
* Orthophosphate is linked to DIP0390 [senX3] (relation type not given).
* DIP0390 [senX3] activates regX3 by phosphorylation.
* regX3 induces expression of DIP1910 [pstS] and DIP0390 [senX3].
* DIP0855 [mprB] activates DIP0854 [mprA] by phosphorylation.
* DIP0854 [mprA] induces expression of DIP0856 [pepD].
* mtrB activates mtrA2 by phosphorylation.
* mtrA2 induces expression of dnaA.
* glnD activates glnB.

[Genes]
* DIP0390: Putative two component system sensor kinase [K07768; EC 2.7.13.3]
* regX3 (DIP0391): Putative two component system response regulator [K07776]
* DIP1910: Putative phosphate-binding periplasmic protein [K02040]
* DIP1300: Putative membrane protein [K02259; EC 1.17.99.9]
* DIP0855: Putative two component system sensor kinase [K07653; EC 2.7.13.3]
* DIP0854: Putative two component system response regulator [K07669]
* DIP0856: Putative serine protease [K08372; EC 3.4.21.-]
* mtrB (DIP0695): Putative two component system sensor kinase [K07654; EC 2.7.13.3]
* mtrA2 (DIP0694): Putative two component system response regulator [K07670]
* dnaA (DIP0001): chromosomal replication initiator protein [K02313]
* DIP0090: ABC transport system ATP-binding protein [K20490]
* DIP0089: Putative membrane protein [K20491]
* DIP0845: Putative citrate lyase [K01644; EC 4.1.3.34]
* dcuB (DIP1198): anaerobic C4-dicarboxylate transporter [K07792]
* narG (DIP0500): respiratory nitrate reductase 1 alpha chain [K00370; EC 1.7.5.1, 1.7.99.-]
* narH (DIP0499): nitrate reductase beta chain [K00371; EC 1.7.5.1, 1.7.99.-]
* narI (DIP0497): Putative nitrate reductase gamma chain [K00374; EC 1.7.5.1, 1.7.99.-]
* DIP0498: Putative nitrate reductase delta chain [K00373]
* uhpT (DIP2270): hexose phosphate transport protein [K07784]
* DIP0313: Conserved hypothetical protein [K02283; EC 7.4.2.8]
* DIP0314: Putative membrane protein [K12510]
* glnD (DIP1534): [protein-PII] uridylyltransferase [K00990; EC 2.7.7.59]
* glnB (DIP1535): Nitrogen regulatory protein [K04751]
* glnA2 (DIP1671): glutamine synthetase II [K01915; EC 6.3.1.2]
* glnA1 (DIP1644): glutamine synthetase I [K01915; EC 6.3.1.2]
* DIP0672: Putative uptake hydrogenase small subunit [K06282; EC 1.12.99.6]
* DIP0673: Putative uptake hydrogenase large subunit [K06281; EC 1.12.99.6]
* DIP0303: Putative transcription regulator [K10914]
* DIP1898: Putative cytochrome ubiquinol oxidase subunit [K00425; EC 7.1.1.7]
* DIP1899: Putative cytochrome ubiquinol oxidase subunit [K00426; EC 7.1.1.7]
* DIP1683: low molecular weight protein-tyrosine-phosphatase [K25307; EC 3.1.3.48]

This pathway is Two-component system - Corynebacterium diphtheriae NCTC 13129.
KEGG pathway cdi02020
Class: Environmental Information Processing > Signal transduction
